seleno-amino acid biosynthesis (plants) in an organism or community that the file does not name
Subsystem of filtered-Reactions.tbl (DriesClose/Validation-PaRMMoSaHN), a genome-scale metabolic model of an organism or community that the file does not name. It holds 12 reactions and 3 genes.

1. Cystathionine L-homocysteine-lyase (deaminating), EC 4.4.1.13, 4.4.1.6, 4.4.1.8
   H2O + Cystathionine => Pyruvate + NH3 + Homocysteine  (cytosol)
   Genes: BPNJPA_14750

2. L-Cystine L-Cysteine-lyase (deaminating), EC 4.4.1.1, 4.2.1.15
   H2O + L-Cystine <=> Pyruvate + NH3 + Thiocysteine  (cytosol)
   Genes: BPNJPA_09045 or BPNJPA_14750
   KEGG R02408; MetaNetX MNXR96943

3. O3-Acetyl-L-serine acetate-lyase (adding hydrogen sulfide), EC 2.5.1.47
   O-Acetyl-L-serine + H2S2O3 <=> H+ + Acetate + S-sulfocysteine  (cytosol)
   Genes: BPNJPA_09560
   KEGG R03132; MetaNetX MNXR95415

4. cysteine synthase (Selenide), EC 2.5.1.47
   O-Acetyl-L-serine + Selenide <=> H+ + Acetate + L-Selenocysteine  (cytosol)
   Genes: BPNJPA_09560
   KEGG R03601; MetaNetX MNXR95414

5. O3-Acetyl-L-serine acetate-lyase (adding hydrogen sulfide), EC 2.5.1.47
   O-Acetyl-L-serine + Selenide => H+ + Acetate + Selenocysteine  (cytosol)
   Genes: BPNJPA_09560
   KEGG R03601; MetaNetX MNXR95414

6. Selenocystathionine L-homocysteine-lyase (deaminating), EC 4.4.1.13, 4.4.1.6, 4.4.1.8
   H2O + Selenocystathionine => Pyruvate + NH3 + Selenohomocysteine  (cytosol)
   Genes: BPNJPA_14750
   KEGG R04941; MetaNetX MNXR104316

7. O3-acetyl-L-serine:thiosulfate 2-amino-2-carboxyethyltransferase (reducing, L-cysteine-forming), EC 2.5.1.49
   O-Acetyl-L-serine + H2S2O3 + trdrd => H+ + Acetate + L-Cysteine + Sulfite + trdox  (cytosol)
   Genes: BPNJPA_09045 or BPNJPA_09560 or BPNJPA_14750
   KEGG R04859; MetaNetX MNXR95636

8. L-Cysteine hydrogen-sulfide-lyase (deaminating; pyruvate-forming), EC 4.4.1.1, 4.2.1.15
   H2O + L-Cysteine => Pyruvate + H+ + NH3 + H2S  (cytosol)
   Genes: BPNJPA_09045 or BPNJPA_14750
   KEGG R00782; MetaNetX MNXR96994

9. O3-acetyl-L-serine:hydrogen-sulfide 2-amino-2-carboxyethyltransferase, EC 2.5.1.47
   H2S + O-Acetyl-L-serine => Acetate + L-Cysteine  (cytosol)
   Genes: BPNJPA_09560
   KEGG R00897; MetaNetX MNXR97007

10. S-Alkyl-L-cysteine alkylthiol-lyase (deaminating), EC 4.4.1.13, 4.4.1.6, 4.4.1.8
   H+ + H2O + S-Alkyl-L-cysteine => Pyruvate + NH3 + Alkyl thiol  (cytosol)
   Genes: BPNJPA_14750
   KEGG R02953; MetaNetX MNXR107849

11. RS-CH2-CH(NH3+)COO- thiol-lyase (deaminating), EC 4.4.1.13, 4.4.1.6, 4.4.1.8
   H+ + H2O + S-Aryl-L-cysteine => Pyruvate + NH3 + RSH  (cytosol)
   Genes: BPNJPA_14750
   KEGG R03528; MetaNetX MNXR108231

12. L-cystathionine L-homocysteine-lyase (deaminating; pyruvate-forming), EC 4.4.1.13, 4.4.1.6, 4.4.1.8
   H2O + (2R)-2-azaniumyl-4-{[(2R)-2-azaniumyl-2-carboxylatoethyl]sulfanyl}butanoate => Pyruvate + NH3 + Homocysteine  (cytosol)
   Genes: BPNJPA_14750

Genes: BPNJPA_09045, BPNJPA_14750, BPNJPA_09560